A KEGG organism pathway
Organism: Sphingomonas sp. AAP5 (Prokaryotes > Bacteria > Alphaproteobacteria > Sphingomonas)
Projected from a reference pathway through KEGG orthologs, so not all of it need apply to this organism.

Reaction sequence 1:
Step 1: beta-D-Glucose 6-phosphate => D-Glucono-1,5-lactone 6-phosphate. beta-D-Glucose 6-phosphate + NADP+ <=> D-Glucono-1,5-lactone 6-phosphate + NADPH + H+ (R02736, EC 1.1.1.363, 1.1.1.49). Catalysed by glucose-6-phosphate 1-dehydrogenase: zwf (E2E30_05740). Alternatively: beta-D-Glucose 6-phosphate + NAD+ <=> D-Glucono-1,5-lactone 6-phosphate + NADH + H+ (R10907, EC 1.1.1.363). Catalysed by glucose-6-phosphate 1-dehydrogenase: zwf.
Step 2: D-Glucono-1,5-lactone 6-phosphate => 6-Phospho-D-gluconate. D-Glucono-1,5-lactone 6-phosphate + H2O <=> 6-Phospho-D-gluconate (R02035, EC 3.1.1.31). Catalysed by 6-phosphogluconolactonase: pgl (E2E30_05735); 6-phosphogluconolactonase: E2E30_07635.
Step 3: 6-Phospho-D-gluconate => D-Ribulose 5-phosphate. 6-Phospho-D-gluconate + NADP+ <=> D-Ribulose 5-phosphate + CO2 + NADPH + H+ (R01528, EC 1.1.1.44). Catalysed by 6-phosphogluconate dehydrogenase: gnd (E2E30_18110). Alternatively: 6-Phospho-D-gluconate + NAD+ <=> D-Ribulose 5-phosphate + CO2 + NADH + H+ (R10221, EC 1.1.1.343). Catalysed by 6-phosphogluconate dehydrogenase: gnd.
Step 4: D-Ribulose 5-phosphate <=> D-Xylulose 5-phosphate (R01529, EC 5.1.3.1). Catalysed by ribulose-phosphate 3-epimerase: E2E30_15695.
Step 5: From the product of step 3: D-Ribulose 5-phosphate <=> D-Ribose 5-phosphate. D-Ribose 5-phosphate <=> D-Ribulose 5-phosphate (R01056, EC 5.3.1.6). Catalysed by ribose 5-phosphate isomerase A: rpiA (E2E30_18095); ribose 5-phosphate isomerase B: rpiB (E2E30_15980).
Step 6: D-Ribose 5-phosphate + D-Xylulose 5-phosphate <=> Sedoheptulose 7-phosphate + D-Glyceraldehyde 3-phosphate. Sedoheptulose 7-phosphate + D-Glyceraldehyde 3-phosphate <=> D-Ribose 5-phosphate + D-Xylulose 5-phosphate (R01641, EC 2.2.1.1). Catalysed by transketolase: tkt (E2E30_18100).
Step 7: Sedoheptulose 7-phosphate + D-Glyceraldehyde 3-phosphate <=> D-Erythrose 4-phosphate + D-Fructose 6-phosphate (R08575, EC 2.2.1.2). Catalysed by transaldolase: tal (E2E30_18105).
Step 8: D-Erythrose 4-phosphate + D-Xylulose 5-phosphate <=> D-Fructose 6-phosphate + D-Glyceraldehyde 3-phosphate. D-Fructose 6-phosphate + D-Glyceraldehyde 3-phosphate <=> D-Erythrose 4-phosphate + D-Xylulose 5-phosphate (R01067, EC 2.2.1.1). Catalysed by transketolase: tkt.
Step 9: D-Fructose 6-phosphate <=> alpha-D-Glucose 6-phosphate. alpha-D-Glucose 6-phosphate <=> D-Fructose 6-phosphate (R13199, EC 5.3.1.9). Catalysed by glucose-6-phosphate isomerase: E2E30_12655.
Step 10: alpha-D-Glucose 6-phosphate <=> beta-D-Glucose 6-phosphate (R02739, EC 5.3.1.9). Catalysed by glucose-6-phosphate isomerase: E2E30_12655.

Reaction sequence 2:
Step 1: beta-D-Glucose 6-phosphate => D-Glucono-1,5-lactone 6-phosphate. Reaction R02736 (zwf), as in step 1 of reaction sequence 1.
Step 2: D-Glucono-1,5-lactone 6-phosphate => 6-Phospho-D-gluconate. Reaction R02035 (pgl, E2E30_07635), as in step 2 of reaction sequence 1.
Step 3: 6-Phospho-D-gluconate => 2-Dehydro-3-deoxy-6-phospho-D-gluconate. 6-Phospho-D-gluconate <=> 2-Dehydro-3-deoxy-6-phospho-D-gluconate + H2O (R02036, EC 4.2.1.12). Catalysed by phosphogluconate dehydratase: E2E30_05730.
Step 4: 2-Dehydro-3-deoxy-6-phospho-D-gluconate <=> D-Glyceraldehyde 3-phosphate + Pyruvate (R05605, EC 4.1.2.14). Catalysed by 2-dehydro-3-deoxyphosphogluconate aldolase / (4S)-4-hydroxy-2-oxoglutarate aldolase: eda (E2E30_05720).

Further reactions:
  D-Fructose 1,6-bisphosphate <=> D-Glyceraldehyde 3-phosphate. D-Fructose 1,6-bisphosphate <=> Glycerone phosphate + D-Glyceraldehyde 3-phosphate (R01068, EC 4.1.2.13). Catalysed by fructose-bisphosphate aldolase, class I: E2E30_09925.
  D-Ribose 5-phosphate <=> 5-Phospho-alpha-D-ribose 1-diphosphate. ATP + D-Ribose 5-phosphate <=> AMP + 5-Phospho-alpha-D-ribose 1-diphosphate (R01049, EC 2.7.6.1). Catalysed by ribose-phosphate pyrophosphokinase: E2E30_15135.
  2-Dehydro-3-deoxy-D-gluconate => 2-Dehydro-3-deoxy-6-phospho-D-gluconate. ATP + 2-Dehydro-3-deoxy-D-gluconate <=> ADP + 2-Dehydro-3-deoxy-6-phospho-D-gluconate (R01541, EC 2.7.1.45). Catalysed by 2-dehydro-3-deoxygluconokinase: E2E30_16470.
  D-Xylulose 5-phosphate => D-Glyceraldehyde 3-phosphate. D-Xylulose 5-phosphate + Orthophosphate <=> Acetyl phosphate + D-Glyceraldehyde 3-phosphate + H2O (R01621, EC 4.1.2.9). Catalysed by xylulose-5-phosphate/fructose-6-phosphate phosphoketolase: E2E30_06565.
  D-Fructose 1,6-bisphosphate => D-Fructose 6-phosphate. D-Fructose 1,6-bisphosphate + H2O <=> D-Fructose 6-phosphate + Orthophosphate (R00762, EC 3.1.3.11). Catalysed by fructose-1,6-bisphosphatase II / sedoheptulose-1,7-bisphosphatase: glpX (E2E30_01420).
  alpha-D-Glucose 6-phosphate <=> beta-D-Fructose 6-phosphate (R02740, EC 5.3.1.9). Catalysed by glucose-6-phosphate isomerase: E2E30_12655.
  D-Glucono-1,5-lactone => D-Gluconic acid. D-Glucono-1,5-lactone + H2O <=> D-Gluconic acid (R01519, EC 3.1.1.17). Catalysed by gluconolactonase: E2E30_04685, E2E30_07500.
  beta-D-Glucose <=> D-Glucono-1,5-lactone. beta-D-Glucose + NAD+ <=> D-Glucono-1,5-lactone + NADH + H+ (R01520, EC 1.1.1.47). Catalysed by glucose 1-dehydrogenase: E2E30_12890.
  beta-D-Glucose <=> D-Glucono-1,5-lactone. beta-D-Glucose + NADP+ <=> D-Glucono-1,5-lactone + NADPH + H+ (R01521, EC 1.1.1.47). Catalysed by glucose 1-dehydrogenase: E2E30_12890.

Name of this pathway: Pentose phosphate pathway - Sphingomonas sp. AAP5
KEGG pathway saap00030
Class: Metabolism > Carbohydrate metabolism

The pentose phosphate pathway is a process of glucose turnover that produces NADPH as reducing equivalents and pentoses as essential parts of nucleotides. There are two different phases in the pathway. One is irreversible oxidative phase in which glucose-6P is converted to ribulose-5P by oxidative decarboxylation, and NADPH is generated. The other is reversible non-oxidative phase in which phosphorylated sugars are interconverted to generate xylulose-5P, ribulose-5P, and ribose-5P. Phosphoribosyl pyrophosphate (PRPP) formed from ribose-5P is an activated compound used in the biosynthesis of histidine and purine/pyrimidine nucleotides. This pathway map also shows the Entner-Doudoroff pathway where 6-P-gluconate is dehydrated and then cleaved into pyruvate and glyceraldehyde-3P.

Modules complete in this genome:
  Glucuronate degradation, glucuronate => pyruvate + glyceraldehyde-3P (M00061)
  Pentose phosphate pathway (Pentose phosphate cycle) (M00004)
  PRPP biosynthesis, ribose-5P => PRPP (M00005)
  Pentose phosphate pathway, oxidative phase, glucose-6P => ribulose-5P (M00006)
  Pentose phosphate pathway, non-oxidative phase, fructose-6P => ribose-5P (M00007)
  Entner-Doudoroff pathway, glucose-6P => glyceraldehyde-3P + pyruvate (M00008)
